KBase model GCF_000011645.1: Pentose and glucuronate interconversions
Organism: Bacillus licheniformis DSM 13 = ATCC 14580
16 reactions and 21 genes.
The model file names no subsystems; reactions are grouped by the subsystem or pathway that their identifiers have in BiGG, VMH, KEGG or MetaCyc, so a group may be only a fragment of its pathway.

reaction | equation | compartment | EC | gene rule | PMID
ATP:D-ribulose 5-phosphotransferase | ATP + D-Ribulose ⇌ ADP + H+ + D-Ribulose5-phosphate | cytosol | 2.7.1.16, 2.7.1.47 | TRNA_RS31705 and TRNA_RS36485 | -
D-xylose aldose-ketose-isomerase | Xylose ⇌ D-Lyxulose | cytosol | 5.3.1.5 | TRNA_RS41415 | -
ATP:D-xylulose 5-phosphotransferase | ATP + D-Lyxulose ⇌ ADP + H+ + D-Xylulose5-phosphate | cytosol | 2.7.1.17 | TRNA_RS41410 | -
L-ribulose-5-phosphate 4-epimerase | L-ribulose-5-phosphate ⇌ D-Xylulose5-phosphate | cytosol | 5.1.3.4 | TRNA_RS36480 and TRNA_RS31710 | -
UTP:alpha-D-glucose-1-phosphate uridylyltransferase | UTP + Glucose-1-phosphate ⇌ PPi + UDP-glucose | cytosol | 2.7.7.9 | TRNA_RS40255 and TRNA_RS27890 | -
D-Galacturonate aldose-ketose-isomerase | D-Galacturonate ⇌ D-Tagaturonate | cytosol | 5.3.1.12 | TRNA_RS38825 | -
D-Altronate:NAD+ 3-oxidoreductase | NAD + D-Altronate ⇌ NADH + H+ + D-Tagaturonate | cytosol | 1.1.1.58 | TRNA_RS38810 | -
2,5-dioxopentanoate:NADP+ 5-oxidoreductase | H2O + NADP + 2,5-Dioxopentanoate → NADPH + 2-Oxoglutarate + 2 H+ | cytosol | 1.2.1.26, 1.2.1.3 | TRNA_RS22920 | -
ATP:L-xylulose 1-phosphotransferase | ATP + L-Lyxulose ⇌ ADP + H+ + L-Xylulose 1-phosphate | cytosol | 2.7.1.5 | TRNA_RS39030 | -
D-altronate hydro-lyase (2-dehydro-3-deoxy-D-gluconate-forming) | D-Altronate → H2O + 2-keto-3-deoxygluconate | cytosol | 4.2.1.7 | TRNA_RS38805 | -
D-Mannonate:NAD+ 5-oxidoreductase | NAD + D-Mannonate ⇌ NADH + H+ + D-Fructuronate | cytosol | 1.1.1.57 | TRNA_RS31965 and TRNA_RS28255 | -
D-glucuronate aldose-ketose-isomerase | Glucuronate ⇌ D-Fructuronate | cytosol | 5.3.1.12 | TRNA_RS38825 | -
L-Arabitol:NADP+ 1-oxidoreductase | NADP + L-Lyxitol ⇌ NADPH + H+ + L-Arabinose | cytosol | 1.1.1.21 | TRNA_RS38880 and TRNA_RS35545 | -
L-Arabinose aldose-ketose-isomerase | L-Arabinose ⇌ L-Ribulose | cytosol | 5.3.1.4 | TRNA_RS36490 and TRNA_RS31715 | -
ATP:L-ribulose 5-phosphotransferase | ATP + L-Ribulose ⇌ ADP + H+ + L-ribulose-5-phosphate | cytosol | 2.7.1.16 | TRNA_RS31705 and TRNA_RS36485 | -
D-mannonate hydro-lyase | D-Mannonate → H2O + 2-keto-3-deoxygluconate | cytosol | 4.2.1.8 | TRNA_RS31970 and TRNA_RS28250 | -